allOutput (diCenzo-GC/S_meliloti_pSymA_swapping): genome-scale metabolic model of an organism or community that the file does not name
File allOutput.mat in the GitHub repository diCenzo-GC/S_meliloti_pSymA_swapping.

The model has 1829 reactions, 1531 metabolites and 1623 genes. Metabolites by compartment: cytosol 1263, extracellular space 268.
The model file names no subsystems; reactions are grouped by the subsystem or pathway that their identifiers have in BiGG, VMH, KEGG or MetaCyc, so a group may be only a fragment of its pathway.

Subsystems (reactions, genes):
- Reactions with no subsystem: 454, 378
- Exchange and demand reactions: 292, 0
- Transport: 227, 441
- Purine metabolism: 72, 113
- Pyrimidine metabolism: 50, 41
- Porphyrin and chlorophyll metabolism: 44, 32
- Fatty acid biosynthesis: 38, 39
- Glycine, serine and threonine metabolism: 33, 60
- Arginine and proline metabolism: 31, 36
- Valine, leucine and isoleucine degradation: 25, 26
- Pentose phosphate pathway: 21, 35
- Aminoacyl-tRNA biosynthesis: 21, 22
- Glycolysis / Gluconeogenesis: 20, 36
- Glyoxylate and dicarboxylate metabolism: 19, 42
- Phenylalanine, tyrosine and tryptophan biosynthesis: 19, 20
- Fatty acid elongation: 18, 13
- Lipopolysaccharide biosynthesis: 18, 8
- Amino sugar and nucleotide sugar metabolism: 16, 25
- Alanine, aspartate and glutamate metabolism: 16, 40
- Pentose and glucuronate interconversions: 16, 23
- Galactose metabolism: 16, 24
- Histidine metabolism: 16, 29
- Cysteine and methionine metabolism: 15, 16
- Nicotinate and nicotinamide metabolism: 14, 16
- Ubiquinone and other terpenoid-quinone biosynthesis: 14, 13
- Folate biosynthesis: 13, 12
- Vitamin B6 metabolism: 12, 10
- Citrate cycle (TCA cycle): 12, 10
- Terpenoid backbone biosynthesis: 12, 6
- Pantothenate and CoA biosynthesis: 11, 12
- Starch and sucrose metabolism: 10, 8
- Pyruvate metabolism: 10, 18
- Lysine biosynthesis: 10, 8
- Riboflavin metabolism: 9, 7
- One carbon pool by folate: 9, 13
- Valine, leucine and isoleucine biosynthesis: 9, 6
- Fructose and mannose metabolism: 8, 11
- Nitrogen metabolism: 7, 16
- Streptomycin biosynthesis: 7, 15
- Methane metabolism: 7, 11
- Thiamine metabolism: 7, 9
- Benzoate degradation: 7, 12
- Glutathione metabolism: 6, 11
- Lysine degradation: 6, 8
- Phenylalanine metabolism: 6, 11
- Tyrosine metabolism: 6, 5
- Glycerophospholipid metabolism: 6, 7
- Glycerolipid metabolism: 6, 22
- Propanoate metabolism: 6, 8
- Inositol phosphate metabolism: 6, 9
- Peptidoglycan biosynthesis: 6, 4
- Carbon fixation in photosynthetic organisms: 5, 13
- Fatty Acid Degradation: 5, 14
- Ascorbate and aldarate metabolism: 5, 3
- beta-Alanine metabolism: 4, 5
- Biotin metabolism: 4, 4
- D-Glutamine and D-glutamate metabolism: 3, 3
- D-Alanine metabolism: 3, 5
- Sulfur metabolism: 3, 3
- L-idonate degradation: 3, 3
- Carotenoid biosynthesis: 3, 1
- Naphthalene degradation: 3, 1
- (aminomethyl)phosphonate degradation: 2, 2
- Butanoate metabolism: 2, 7
- Taurine and hypotaurine metabolism: 2, 4
- Phosphonate and phosphinate metabolism: 2, 2
- superpathway of chorismate metabolism: 2, 1
- Cyanoamino acid metabolism: 2, 2
- Tryptophan metabolism: 2, 2
- Synthesis and degradation of ketone bodies: 2, 2
- Butirosin and neomycin biosynthesis: 2, 1
- long-chain fatty acid activation: 2, 4
- superpathway of fatty acid biosynthesis II (plant): 2, 3
- glycerol-3-phosphate to cytochrome bo oxidase electron transfer: 2, 1
- Lipid A-core biosynthesis (E. coli K-12): 2, 0
- superoxide radicals degradation: 1, 2
- Carbon fixation pathways in prokaryotes: 1, 4
- Dioxin degradation: 1, 1
- pentose phosphate pathway (oxidative branch) I: 1, 1
- trehalose biosynthesis I: 1, 1
- choline-O-sulfate degradation: 1, 1
- superpathway of (Kdo)2-lipid A biosynthesis: 1, 2
- succinoglycan biosynthesis: 1, 1
- superpathway of trimethylamine degradation: 1, 1
- L-lysine biosynthesis I: 1, 5
- Tropane, piperidine and pyridine alkaloid biosynthesis: 1, 0
- L-valine degradation I: 1, 1
- Aminobenzoate degradation: 1, 4
- Biosynthesis of siderophore group nonribosomal peptides: 1, 1
- Selenocompound metabolism: 1, 1
- aminopropanol phosphate biosynthesis II: 1, 0
- catechol degradation to beta-ketoadipate: 1, 1
- Polycyclic aromatic hydrocarbon degradation: 1, 1
- molybdenum cofactor biosynthesis: 1, 3
- superpathway of histidine, purine, and pyrimidine biosynthesis: 1, 1
- aerobic respiration I (cytochrome c): 1, 2
- ATP biosynthesis: 1, 10
- superpathway of phospholipid biosynthesis I (bacteria): 1, 2

Biomass reaction Bulk soil biomass reaction: 0.0001 CoA + 0.0001 NADH + 0.0001 NAD + 0.0001 NADP + 0.0001 NADPH + 0.0001 Pyridoxal phosphate + 0.0001 Mg + 0.0001 fe3 + 0.0001 Fe2+ + 0.0001 K+ + 0.0001 Zn2+ + 0.017751 Peptidoglycan polymer (n subunits) + 0.0001 Ubiquinone-8 + 0.0001 GSH + 5.2742e-05 Spermidine + 0.0001 Mn2+ + 0.0001 Tetrahydrofolate + 0.0001 FAD + 0.0001 FADH2 + 0.0001 TPP + 0.012899 Phosphatidylglycerol dioctadec-11-enoyl + 0.0001 5-10-Methylenetetrahydrofolate + 0.00026356 Putrescine + 0.0001 PAN + 0.02467 Glycogen + 0.0001 Calomide + 0.0001 Co2+ + 0.0001 Folate + 0.0033073 1,2-Diacyl-sn-glycerol dioctadec-11-enoyl + 0.0001 Riboflavin + 0.043525 phosphatidylethanolamine dioctadec-11-enoyl + 0.0001 Na+ + 0.0001 BIOT + 0.0001 Holo-[carboxylase] + 0.0001 Oxidized glutathione + 0.0001 Ca2+ + 0.0071853 core oligosaccharide lipid A + 0.0027253 cardiolipin tetraoctadec-11-enoyl + 0.097369 Lecithin + 0.0033778 cpdOL + 1.0222 Poly-beta-hydroxybutyrate + 0.024919 cpdEPSLn + 0.0062297 cpdEPSHn + 0.00090612 DNA + 0.0022966 RNA + 0.00045458 Protein => Biomass + 0.02467 glycogen(n-1) + 0.017751 Peptidoglycan polymer (n-1 subunits) + 1.0222 ((R)-3-Hydroxybutanoyl)(n-2) + 0.024919 cpdEPSLn1 + 0.0062297 cpdEPSHn1

Biomass reaction Rhizosphere soil biomass reaction: 0.017751 Peptidoglycan polymer (n subunits) + 5.2742e-05 Spermidine + 0.012899 Phosphatidylglycerol dioctadec-11-enoyl + 0.00026356 Putrescine + 0.02467 Glycogen + 0.0033073 1,2-Diacyl-sn-glycerol dioctadec-11-enoyl + 0.043525 phosphatidylethanolamine dioctadec-11-enoyl + 0.0071853 core oligosaccharide lipid A + 0.0027253 cardiolipin tetraoctadec-11-enoyl + 0.097369 Lecithin + 0.0033778 cpdOL + 1.0222 Poly-beta-hydroxybutyrate + 0.049837 cpdEPSLn + 0.012459 cpdEPSHn + 0.00090612 DNA + 0.0022966 RNA + 0.00045458 Protein + 0.0008927 cpdNodF => Biomass + 0.02467 glycogen(n-1) + 0.017751 Peptidoglycan polymer (n-1 subunits) + 1.0222 ((R)-3-Hydroxybutanoyl)(n-2) + 0.049837 cpdEPSLn1 + 0.012459 cpdEPSHn1